Biosynthesis of amino acids - Scleropages formosus (Asian bonytongue)
KEGG pathway sfm01230
Organism: Scleropages formosus (Asian bonytongue) (Eukaryotes > Animals > Fishes > other Teleostei)
Derived from the reference map by orthology, which does not show that the pathway is active here.
Class: Pathway map

This map presents a modular architecture of the biosynthesis pathways of twenty amino acids, which may be viewed as consisting of the core part and its extensions. The core part is the KEGG module for conversion of three-carbon compounds from glyceraldehyde-3P to pyruvate, together with the pathways around serine and glycine. This KEGG module is the most conserved one in the KEGG MODULE database and is found in almost all the completely sequenced genomes. The extensions are the pathways containing the reaction modules RM001, RM033, RM032, and RM002 for biosynthesis of branched-chain amino acids (left) and basic amino acids (bottom), and the pathways for biosynthesis of histidine and aromatic amino acids (top right). It is interesting to note that the so-called essential amino acids that cannot be synthesized in human and other organisms generally appear in these extensions. Furthermore, the bottom extension of basic amino acids appears to be most divergent containing multiple pathways for lysine biosynthesis and multiple gene sets for arginine biosynthesis.

## Glycolysis, core module involving three-carbon compounds (module M00002, complete in this genome)
(1) Glycerone phosphate <=> D-Glyceraldehyde 3-phosphate. D-Glyceraldehyde 3-phosphate <=> Glycerone phosphate (R01015, EC 5.3.1.1). Catalysed by triosephosphate isomerase (TIM): tpi1b (108922087).
(2) D-Glyceraldehyde 3-phosphate <=> 3-Phospho-D-glyceroyl phosphate. D-Glyceraldehyde 3-phosphate + Orthophosphate + NAD+ <=> 3-Phospho-D-glyceroyl phosphate + NADH + H+ (R01061, EC 1.2.1.12). Catalysed by glyceraldehyde 3-phosphate dehydrogenase (phosphorylating): gapdh (108925443).
(3) 3-Phospho-D-glyceroyl phosphate <=> 3-Phospho-D-glycerate. ATP + 3-Phospho-D-glycerate <=> ADP + 3-Phospho-D-glyceroyl phosphate (R01512, EC 2.7.2.3). Catalysed by phosphoglycerate kinase: pgk1 (108920089).
(4) 3-Phospho-D-glycerate <=> 2-Phospho-D-glycerate. 2-Phospho-D-glycerate <=> 3-Phospho-D-glycerate (R01518, EC 5.4.2.11). Catalysed by 2,3-bisphosphoglycerate-dependent phosphoglycerate mutase: 108918829, pgam2 (108923616), 108942599.
(5) 2-Phospho-D-glycerate <=> Phosphoenolpyruvate. 2-Phospho-D-glycerate <=> Phosphoenolpyruvate + H2O (R00658, EC 4.2.1.11). Catalysed by enolase 1/2/3: eno3 (108920210), eno2 (108922086), eno3 (108923211), eno1a (108928035), eno1 (108933930); enolase 4: eno4 (108918067).
(6) Phosphoenolpyruvate => Pyruvate. ATP + Pyruvate <=> ADP + Phosphoenolpyruvate (R00200, EC 2.7.1.40). Catalysed by pyruvate kinase: pklr (108925515), pkma (108930148).

## Urea cycle (module M00029, complete in this genome)
(1) Ammonia => Carbamoyl phosphate. 2 ATP + Ammonia + CO2 + H2O <=> 2 ADP + Orthophosphate + Carbamoyl phosphate (R00149, EC 6.3.4.16). Catalysed by carbamoyl-phosphate synthase (ammonia): cps1 (108922278).
(2) Carbamoyl phosphate + L-Ornithine => L-Citrulline. Carbamoyl phosphate + L-Ornithine <=> Orthophosphate + L-Citrulline (R01398, EC 2.1.3.3). Catalysed by ornithine carbamoyltransferase: otc (108933111).
(3) L-Citrulline + L-Aspartate => N-(L-Arginino)succinate. ATP + L-Citrulline + L-Aspartate <=> AMP + Diphosphate + N-(L-Arginino)succinate (R01954, EC 6.3.4.5). Catalysed by argininosuccinate synthase: ass1 (108922577).
(4) N-(L-Arginino)succinate => L-Arginine + Fumarate. N-(L-Arginino)succinate <=> Fumarate + L-Arginine (R01086, EC 4.3.2.1). Catalysed by argininosuccinate lyase: asl (108921259), 114910408.
(5) L-Arginine => L-Ornithine + Urea. L-Arginine + H2O <=> L-Ornithine + Urea (R00551, EC 3.5.3.1). Catalysed by arginase: arg2 (108919342), arg1 (108939655).

## Pentose phosphate pathway, non-oxidative phase, fructose-6P => ribose-5P (module M00007, complete in this genome)
(1) D-Fructose 6-phosphate + D-Glyceraldehyde 3-phosphate <=> D-Erythrose 4-phosphate + D-Xylulose 5-phosphate (R01067, EC 2.2.1.1). Catalysed by transketolase: 108939034.
(2) D-Erythrose 4-phosphate + D-Fructose 6-phosphate <=> Sedoheptulose 7-phosphate + D-Glyceraldehyde 3-phosphate. Sedoheptulose 7-phosphate + D-Glyceraldehyde 3-phosphate <=> D-Erythrose 4-phosphate + D-Fructose 6-phosphate (R08575, EC 2.2.1.2). Catalysed by transaldolase: taldo1 (108941241).
(3) Sedoheptulose 7-phosphate + D-Glyceraldehyde 3-phosphate <=> D-Ribose 5-phosphate + D-Xylulose 5-phosphate (R01641, EC 2.2.1.1). Catalysed by transketolase: 108939034.
(4) D-Xylulose 5-phosphate <=> D-Ribulose 5-phosphate. D-Ribulose 5-phosphate <=> D-Xylulose 5-phosphate (R01529, EC 5.1.3.1). Catalysed by ribulose-phosphate 3-epimerase: rpe (108918835).
(5) D-Ribulose 5-phosphate <=> D-Ribose 5-phosphate. D-Ribose 5-phosphate <=> D-Ribulose 5-phosphate (R01056, EC 5.3.1.6). Catalysed by ribose 5-phosphate isomerase A: rpia (108918833).

## Citrate cycle, first carbon oxidation, oxaloacetate => 2-oxoglutarate (module M00010, complete in this genome)
(1) Oxaloacetate + Acetyl-CoA => Citrate. Citrate + CoA <=> Acetyl-CoA + H2O + Oxaloacetate (R00351, EC 2.3.3.1). Catalysed by citrate synthase: 108918473, cs (108939031).
(2) Citrate => Isocitrate. Citrate <=> cis-Aconitate + H2O (R01325, EC 4.2.1.3). Catalysed by aconitate hydratase: aco1 (108938759), aco2 (108940157). Then: Isocitrate <=> cis-Aconitate + H2O (R01900, EC 4.2.1.3). Catalysed by aconitate hydratase: aco1, aco2. Alternatively: Citrate <=> Isocitrate (R01324, EC 4.2.1.3). Catalysed by aconitate hydratase: aco1, aco2.
(3) Isocitrate => 2-Oxoglutarate. Isocitrate + NADP+ <=> Oxalosuccinate + NADPH + H+ (R01899, EC 1.1.1.42). Catalysed by isocitrate dehydrogenase: idh1 (108922320), 108931696, idh2 (108941166). Then: Oxalosuccinate <=> 2-Oxoglutarate + CO2 (R00268, EC 1.1.1.42). Catalysed by isocitrate dehydrogenase: idh1, 108931696, idh2. Alternatively: Isocitrate + NADP+ <=> 2-Oxoglutarate + CO2 + NADPH + H+ (R00267, EC 1.1.1.42). Catalysed by isocitrate dehydrogenase: idh1, 108931696, idh2. Alternatively: Isocitrate + NAD+ <=> 2-Oxoglutarate + CO2 + NADH + H+ (R00709, EC 1.1.1.41). Catalysed by isocitrate dehydrogenase (NAD+): 108932990.

## Serine biosynthesis, glycerate-3P => serine (module M00020, complete in this genome)
(1) 3-Phospho-D-glycerate <=> 3-Phosphonooxypyruvate. 3-Phospho-D-glycerate + NAD+ <=> 3-Phosphonooxypyruvate + NADH + H+ (R01513, EC 1.1.1.95). Catalysed by D-3-phosphoglycerate dehydrogenase / 2-oxoglutarate reductase: phgdh (108920702).
(2) 3-Phosphonooxypyruvate <=> O-Phospho-L-serine. O-Phospho-L-serine + 2-Oxoglutarate <=> 3-Phosphonooxypyruvate + L-Glutamate (R04173, EC 2.6.1.52). Catalysed by phosphoserine aminotransferase: psat1 (108938472).
(3) O-Phospho-L-serine => L-Serine. O-Phospho-L-serine + H2O <=> L-Serine + Orthophosphate (R00582, EC 3.1.3.3). Catalysed by phosphoserine phosphatase: psph (108922453).

## Proline biosynthesis, glutamate => proline (module M00015, complete in this genome)
(1) L-Glutamate => L-Glutamyl 5-phosphate. ATP + L-Glutamate <=> ADP + L-Glutamyl 5-phosphate (R00239, EC 2.7.2.11). Catalysed by delta-1-pyrroline-5-carboxylate synthetase: 108932698, aldh18a1 (108940430).
(2) L-Glutamyl 5-phosphate => L-Glutamate 5-semialdehyde. L-Glutamate 5-semialdehyde + Orthophosphate + NADP+ <=> L-Glutamyl 5-phosphate + NADPH + H+ (R03313, EC 1.2.1.41). Catalysed by delta-1-pyrroline-5-carboxylate synthetase: 108932698, aldh18a1.
(3) L-Glutamate 5-semialdehyde => (S)-1-Pyrroline-5-carboxylate. L-Glutamate 5-semialdehyde <=> (S)-1-Pyrroline-5-carboxylate + H2O (R03314). Non-enzymatic.
(4) (S)-1-Pyrroline-5-carboxylate => L-Proline. L-Proline + NADP+ <=> (S)-1-Pyrroline-5-carboxylate + NADPH + H+ (R01251, EC 1.5.1.2). Catalysed by pyrroline-5-carboxylate reductase: pycr1b (108930196), pycr3 (108932655), 108940808.

## Cysteine biosynthesis, homocysteine + serine => cysteine (module M00338, complete in this genome)
(1) L-Serine + L-Homocysteine => L-Cystathionine. L-Serine + L-Homocysteine <=> L-Cystathionine + H2O (R01290, EC 4.2.1.22). Catalysed by cystathionine beta-synthase: 108920076, cbs (108933121).
(2) L-Cystathionine => L-Cysteine. L-Cystathionine + H2O <=> L-Cysteine + Ammonia + 2-Oxobutanoate (R01001, EC 4.4.1.1). Catalysed by cystathionine gamma-lyase: cth (108919087).

## Further reactions
3-Methyl-2-oxobutanoic acid <=> L-Valine. L-Valine + 2-Oxoglutarate <=> 3-Methyl-2-oxobutanoic acid + L-Glutamate (R01214, EC 2.6.1.42). Catalysed by branched-chain amino acid aminotransferase: bcat1 (108931488), 108941656.
(S)-3-Methyl-2-oxopentanoic acid <=> L-Isoleucine. L-Isoleucine + 2-Oxoglutarate <=> (S)-3-Methyl-2-oxopentanoic acid + L-Glutamate (R02199, EC 2.6.1.42). Catalysed by branched-chain amino acid aminotransferase: bcat1, 108941656.
L-Homocysteine => L-Methionine. 5-Methyltetrahydrofolate + L-Homocysteine <=> Tetrahydrofolate + L-Methionine (R00946, EC 2.1.1.13). Catalysed by 5-methyltetrahydrofolate--homocysteine methyltransferase: mtr (108939725).
L-Glutamate => N-Acetyl-L-glutamate. Acetyl-CoA + L-Glutamate <=> CoA + N-Acetyl-L-glutamate (R00259, EC 2.3.1.1). Catalysed by N-acetylglutamate synthase: nags (108941574).
L-Threonine => 2-Oxobutanoate. L-Threonine <=> 2-Oxobutanoate + Ammonia (R00996, EC 4.3.1.19). Catalysed by threonine dehydratase: 108925791; L-serine/L-threonine ammonia-lyase: 108919521, sdsl (108919526), sds (108934798).
L-Methionine => S-Adenosyl-L-methionine. Orthophosphate + Diphosphate + S-Adenosyl-L-methionine <=> ATP + L-Methionine + H2O (R00177, EC 2.5.1.6). Catalysed by S-adenosylmethionine synthetase: 108924857, mat2al (108929900), mat2ab (108932602), mat2b (108934479).
N-Acetylornithine => L-Ornithine. N-Acetylornithine + H2O <=> Acetate + L-Ornithine (R00669, EC 3.5.1.14). Catalysed by aminoacylase: acy1 (108933832).
D-Fructose 6-phosphate <=> D-Fructose 1,6-bisphosphate. ATP + D-Fructose 6-phosphate <=> ADP + D-Fructose 1,6-bisphosphate (R00756, EC 2.7.1.11). Catalysed by 6-phosphofructokinase 1: pfkmb (108918432), pfkla (108918690), pfklb (108929442), pfkp (108937687), 108939069.
D-Fructose 1,6-bisphosphate <=> D-Glyceraldehyde 3-phosphate. D-Fructose 1,6-bisphosphate <=> Glycerone phosphate + D-Glyceraldehyde 3-phosphate (R01068, EC 4.1.2.13). Catalysed by fructose-bisphosphate aldolase, class I: aldocb (108921261), 108932083, aldoab (108932996), aldob (108935938), 108941658.
Phenylpyruvate => L-Phenylalanine. L-Phenylalanine + 2-Oxoglutarate <=> Phenylpyruvate + L-Glutamate (R00694, EC 2.6.1.1). Catalysed by aspartate aminotransferase, cytoplasmic: got1 (108942587); aspartate aminotransferase, mitochondrial: got2 (108927189).
3-(4-Hydroxyphenyl)pyruvate => L-Tyrosine. L-Tyrosine + 2-Oxoglutarate <=> 3-(4-Hydroxyphenyl)pyruvate + L-Glutamate (R00734, EC 2.6.1.1). Catalysed by aspartate aminotransferase, cytoplasmic: got1; aspartate aminotransferase, mitochondrial: got2.
D-Ribose 5-phosphate => 5-Phospho-alpha-D-ribose 1-diphosphate. ATP + D-Ribose 5-phosphate <=> AMP + 5-Phospho-alpha-D-ribose 1-diphosphate (R01049, EC 2.7.6.1). Catalysed by ribose-phosphate pyrophosphokinase: prps1b (108925467).
Pyruvate => Oxaloacetate. ATP + Pyruvate + HCO3- <=> ADP + Orthophosphate + Oxaloacetate (R00344, EC 6.4.1.1). Catalysed by pyruvate carboxylase: pcxa (108920331), pcxb (108925400).
L-Aspartate <=> Oxaloacetate. L-Aspartate + 2-Oxoglutarate <=> Oxaloacetate + L-Glutamate (R00355, EC 2.6.1.1). Catalysed by aspartate aminotransferase, cytoplasmic: got1; aspartate aminotransferase, mitochondrial: got2.
L-Aspartate => L-Asparagine. ATP + L-Aspartate + L-Glutamine + H2O <=> AMP + Diphosphate + L-Asparagine + L-Glutamate (R00578, EC 6.3.5.4). Catalysed by asparagine synthase (glutamine-hydrolysing): asns (108935585).
L-Glutamate => L-Glutamine. ATP + L-Glutamate + Ammonia <=> ADP + Orthophosphate + L-Glutamine (R00253, EC 6.3.1.2). Catalysed by glutamine synthetase: 108922580, glula (108923843).
L-Threonine <=> Glycine. L-Threonine <=> Glycine + Acetaldehyde (R00751, EC 4.1.2.48). Catalysed by threonine aldolase: 108922504, 108922565.
Glycine <=> L-Serine. 5,10-Methylenetetrahydrofolate + Glycine + H2O <=> Tetrahydrofolate + L-Serine (R00945, EC 2.1.2.1). Catalysed by glycine hydroxymethyltransferase: shmt2 (108928362), shmt1 (108941554).
L-Serine => Pyruvate. L-Serine <=> Pyruvate + Ammonia (R00220, EC 4.3.1.17, 4.3.1.19). Catalysed by threonine dehydratase: 108925791; L-serine/L-threonine ammonia-lyase: 108919521, sdsl, sds.
2-Oxoglutarate <=> L-Glutamate. L-Alanine + 2-Oxoglutarate <=> Pyruvate + L-Glutamate (R00258, EC 2.6.1.2). Catalysed by alanine transaminase: si:ch211-217a12.1 (108927762), gpt2 (108937946), gpt (108938341), 108942080.
(S)-1-Pyrroline-5-carboxylate => L-Proline. L-Proline + NAD+ <=> (S)-1-Pyrroline-5-carboxylate + NADH + H+ (R01248, EC 1.5.1.2). Catalysed by pyrroline-5-carboxylate reductase: pycr1b, pycr3, 108940808.
L-Phenylalanine => L-Tyrosine. Tetrahydrobiopterin + L-Phenylalanine + Oxygen <=> Dihydrobiopterin + L-Tyrosine + H2O (R01795, EC 1.14.16.1). Catalysed by phenylalanine-4-hydroxylase: pah (108931648).
L-Leucine <=> 4-Methyl-2-oxopentanoate. L-Leucine + 2-Oxoglutarate <=> 4-Methyl-2-oxopentanoate + L-Glutamate (R01090, EC 2.6.1.42). Catalysed by branched-chain amino acid aminotransferase: bcat1, 108941656.

## Modules complete in this genome
Serine biosynthesis, glycerate-3P => serine (M00020)
Urea cycle (M00029)
Cysteine biosynthesis, homocysteine + serine => cysteine (M00338)
Citrate cycle, first carbon oxidation, oxaloacetate => 2-oxoglutarate (M00010)
Glycolysis, core module involving three-carbon compounds (M00002)
PRPP biosynthesis, ribose-5P => PRPP (M00005)
Pentose phosphate pathway, non-oxidative phase, fructose-6P => ribose-5P (M00007)
Proline biosynthesis, glutamate => proline (M00015)
Arginine biosynthesis, ornithine => arginine (M00844)
